One subsystem of AGORA 1.03 Bifidobacterium longum longum JCM 1217, a genome-scale metabolic model of Bifidobacterium longum longum JCM 1217: 14 reactions and 13 genes.

1. ATP phosphoribosyltransferase, EC 2.4.2.17
   ATP + 5-Phospho-alpha-D-ribose 1-diphosphate => Diphosphate + 1-(5-Phosphoribosyl)-ATP  (cytosol)
   Genes: 565042.11.peg.907

2. phosphoribosyl-ATP pyrophosphatase, EC 3.6.1.31
   Water + 1-(5-Phosphoribosyl)-ATP => proton + Diphosphate + 1-(5-Phosphoribosyl)-AMP  (cytosol)
   Genes: 565042.11.peg.906 and 565042.11.peg.1171

3. phosphoribosyl-AMP cyclohydrolase, EC 3.5.4.19
   Water + 1-(5-Phosphoribosyl)-AMP => 1-(5-Phosphoribosyl)-5-[(5-phosphoribosylamino)methylideneamino]imidazole-4-carboxamide  (cytosol)
   Genes: 565042.11.peg.906 and 565042.11.peg.1171

4. 1-(5-phosphoribosyl)-5-[(5-phosphoribosylamino)methylideneamino)imidazole-4-carboxamide isomerase, EC 5.3.1.16
   1-(5-Phosphoribosyl)-5-[(5-phosphoribosylamino)methylideneamino]imidazole-4-carboxamide <=> 5-[(5-phospho-1-deoxyribulos-1-ylamino)methylideneamino]-1-(5-phosphoribosyl)imidazole-4-carboxamide  (cytosol)
   Genes: 565042.11.peg.1350

5. Imidazole-glycerol-3-phosphate synthase, EC 2.4.2.-, 4.1.3.-, 4.3.2.
   L-glutamine + 5-[(5-phospho-1-deoxyribulos-1-ylamino)methylideneamino]-1-(5-phosphoribosyl)imidazole-4-carboxamide => 5-Amino-1-(5-Phospho-D-ribosyl)imidazole-4-carboxamide + D-erythro-1-(Imidazol-4-yl)glycerol 3-phosphate + L-glutamate(1-) + proton  (cytosol)
   Genes: 565042.11.peg.1351 or 565042.11.peg.324 or 565042.11.peg.686

6. imidazoleglycerol-phosphate dehydratase, EC 4.2.1.19
   D-erythro-1-(Imidazol-4-yl)glycerol 3-phosphate => Water + 3-(Imidazol-4-yl)-2-oxopropyl phosphate  (cytosol)
   Genes: 565042.11.peg.1353

7. Histidinol-phosphate aminotransferase (EC 2.6.1.9)
   2-Oxoglutarate + L-Histidinol phosphate <=> L-glutamate(1-) + 3-(Imidazol-4-yl)-2-oxopropyl phosphate  (cytosol)
   Genes: 565042.11.peg.1354

8. Nforglu[c] amidohydrolase, EC 3.5.1.68
   Water + N-Formyl-L-glutamate <=> Formate + L-glutamate(1-)  (cytosol)
   Genes: 565042.11.peg.1079

9. histidinol-phosphatase, EC 3.1.3.15
   Water + L-Histidinol phosphate => L-Histidinol + hydrogenphosphate  (cytosol)

10. histidinol dehydrogenase, EC 1.1.1.23
   Water + L-Histidinol + 2 Nicotinamide adenine dinucleotide => 3 proton + L-histidine + 2 Nicotinamide adenine dinucleotide - reduced  (cytosol)
   Genes: 565042.11.peg.1355

11. Histidase
   L-histidine => Ammonium + Urocanate  (cytosol)
   Genes: 565042.11.peg.1850

12. L-histidinol:NAD+ oxidoreductase
   L-Histidinol + Nicotinamide adenine dinucleotide <=> proton + L-Histidinal + Nicotinamide adenine dinucleotide - reduced  (cytosol)
   Genes: 565042.11.peg.1355

13. L-histidinal:NAD+ oxidoreductase
   Water + L-Histidinal + Nicotinamide adenine dinucleotide => 2 proton + L-histidine + Nicotinamide adenine dinucleotide - reduced  (cytosol)
   Genes: 565042.11.peg.1355

14. Imidazole Acetaldeyde Dehydrogenase, EC 1.2.1.3
   Water + imidazole-4-acetaldehyde + Nicotinamide adenine dinucleotide => 2 proton + imidazol-4-ylacetate + Nicotinamide adenine dinucleotide - reduced  (cytosol)
   Genes: 565042.11.peg.509

Subsystem: Histidine metabolism